AGORA2 Salmonella enterica subsp enterica serovar Stanley str 06 0538: Inositol phosphate metabolism
Organism: Salmonella enterica subsp enterica serovar Stanley str 06 0538
11 reactions and 11 genes.

- D-2,3-Diketo 4-deoxy-epi-inositol + H2O => 5-Deoxy glucuronic acid + H+ in the cytosol. D-2,3-Dikety 4-deoxy-epi-inisitol dehydratase (EC 3.7.1.22), encoded by L096_RS0111290.
- H2O + 1-phosphatidyl-1D-myo-inositol 3,4-bisphosphate(5-) => 1-phosphatidyl-1D-myo-inositol 3-phosphate(3-) + phosphate in the cytosol. 1-Phosphatidyl-1D-Myo-Inositol-3, 4-Bisphosphate 4-Phosphohydrolase (EC 3.1.3.66), encoded by L096_RS0121770.
- H2O + 1-phosphatidyl-1D-myo-inositol 3,4-bisphosphate(5-) => 1-phosphatidyl-1D-myo-inositol 4-phosphate(3-) + phosphate in the cytosol. Phosphatidylinositol-3, 4, 5-Trisphosphate 3-Phosphatase (EC 3.1.3.67), encoded by WP_000106854.1.
- ATP + 1-phosphatidyl-1D-myo-inositol 4-phosphate(3-) <=> ADP + H+ + phosphatidylinositol 4,5-bisphosphate in the cytosol. ATP:1-phosphatidyl-1D-myo-inositol-4-phosphate 5-phosphotransferase, encoded by WP_000983565.1 or WP_000818621.1.
- H2O + 1-phosphatidyl-1D-myo-inositol 3,4,5-trisphosphate(7-) <=> phosphatidylinositol 4,5-bisphosphate + phosphate in the cytosol. Phosphatidylinositol-3,4,5-trisphosphate 3-phosphohydrolase, encoded by WP_024154645.1.
- H2O + 1D-myo-Inositol 1,3-bisphosphate => 1D-myo-inositol 1-phosphate(2-) + phosphate in the cytosol. Inositol-1, 3-Bisphosphate 3-Phosphatase (EC 3.1.3.64), encoded by WP_000106854.1.
- H2O + 1D-myo-inositol 1-phosphate(2-) => myo-inositol + phosphate in the cytosol. Myo-Inositol 1-Phosphatase (EC 3.1.3.25), encoded by L096_RS0101105.
- H2O + 1D-myo-Inositol 3,4-bisphosphate => 1D-myo-inositol 3-phosphate(2-) + phosphate in the cytosol. Inositol-3, 4-Bisphosphate 4-Phosphatase (EC 3.1.3.66), encoded by L096_RS0121770.
- H2O + 1D-myo-inositol 3-phosphate(2-) => myo-inositol + phosphate in the cytosol. Myo-Inositol 3-Phosphatase (EC 3.1.3.25), encoded by L096_RS0101105.
- H2O + 1D-myo-inositol 4-phosphate(2-) => myo-inositol + phosphate in the cytosol. Myo-Inositol 4-Phosphatase (EC 3.1.3.25), encoded by L096_RS0101105.
- H2O + myo-inositol hexakisphosphate(12-) <=> myo-inositol 1,3,4,5,6-pentakisphosphate(10-) + phosphate in the cytosol. myo-Inositol-hexakisphosphate 6-phosphohydrolase, encoded by WP_001132983.1 or L096_RS0107930 or L096_RS0122520 or L096_RS25145.

Genes: L096_RS0111290, L096_RS0121770, WP_000106854.1, L096_RS0101105, WP_001132983.1, L096_RS0107930, L096_RS0122520, L096_RS25145, WP_024154645.1, WP_000983565.1, WP_000818621.1